Biosynthesis of siderophore group nonribosomal peptides in Porphyromonas asaccharolytica (strain ATCC 25260 / DSM 20707 / VPI 4198)
Subsystem of Path2Models BMID000000142008, a genome-scale metabolic model of Porphyromonas asaccharolytica (strain ATCC 25260 / DSM 20707 / VPI 4198). It holds 1 reaction and 2 genes.
The model assigns no subsystems; reactions are grouped by the KEGG pathway of their KEGG reaction, so a group may be only a fragment of its pathway. Arrows are two-way because the pipeline did not curate directions.

1. chorismate hydroxymutase, EC 5.4.4.2, 5.4.99.6
   chorismate(2-) ⇌ isochorismate(2-)  (intracellular)
   Genes: PORAS_RS04640 [Poras_0929] or MetaCyc_GJ3V_962_MONOMER

Genes: PORAS_RS04640, MetaCyc_GJ3V_962_MONOMER